Cysteine Metabolism in Kurthia massiliensis JC30T
Subsystem of EMBL GEMs Kurthia massiliensis JC30T, a genome-scale metabolic model of Kurthia massiliensis JC30T. It holds 12 reactions and 14 genes.
The model file names no subsystems; reactions are grouped by the subsystem or pathway that their identifiers have in BiGG, VMH, KEGG or MetaCyc, so a group may be only a fragment of its pathway.

1. Alanyl aminopeptidase (cys-gly) (AMPTASECG), EC 3.4.13.18
   Cys-Gly + H2O -> L-Cysteine + Glycine  (cytosol)
   Genes: WP_010288064.1

2. Cysteine synthase  Thiosulfate (AHSERL4), EC 2.5.1.47, 2.5.1.49, 4.2.99.8
   O-Acetyl-L-serine + Reduced thioredoxin + Thiosulfate <-> Acetate + L-Cysteine + H+ + Sulfite + Oxidized thioredoxin  (cytosol)
   Genes: WP_010291126.1

3. Cysteine desulfurase (CYSDSF)
   L-Cysteine -> L-Alanine + Sulfur  (cytosol)
   Genes: WP_010288306.1

4. Cysteine transaminase (CYSTA), EC 2.6.1.3
   2-Oxoglutarate + L-Cysteine <-> L-Glutamate + Mercaptopyruvate  (cytosol)
   Genes: WP_010287719.1

5. Sulfate adenyltransferase (SADT2), EC 2.7.7.4
   ATP + GTP + H2O + Sulfate -> Adenosine 5'-phosphosulfate + GDP + Phosphate + Diphosphate  (cytosol)
   Genes: WP_010290420.1

6. Adenylyl-sulfate kinase (ADSK), EC 2.7.1.25
   Adenosine 5'-phosphosulfate + ATP -> ADP + H+ + 3'-Phosphoadenylyl sulfate  (cytosol)
   Genes: WP_010285880.1 or WP_010288440.1

7. Phosphoadenylyl-sulfate reductase (thioredoxin) (PAPSR), EC 1.8.4.8
   3'-Phosphoadenylyl sulfate + Reduced thioredoxin -> 2 H+ + Adenosine 3',5'-bisphosphate + Sulfite + Oxidized thioredoxin  (cytosol)
   Genes: WP_010285885.1 or WP_010288204.1

8. 3',5'-bisphosphate nucleotidase (BPNT), EC 3.1.3.7
   H2O + Adenosine 3',5'-bisphosphate -> AMP + Phosphate  (cytosol)

9. Serine O-acetyltransferase (SERAT), EC 2.3.1.30
   Acetyl-CoA + L-Serine <-> O-Acetyl-L-serine + CoA  (cytosol)
   Genes: WP_010286788.1 or WP_010289235.1

10. Cysteine synthase (CYSS), EC 2.5.1.65
   O-Acetyl-L-serine + Hydrogen sulfide -> Acetate + L-Cysteine + H+  (cytosol)
   Genes: WP_010287276.1 or WP_010291126.1

11. Cysteine synthase (CYSS_2), EC 2.5.1.47, 2.5.1.65
   O-Acetyl-L-serine + Hydrogen sulfide -> Acetate + L-Cysteine  (cytosol)
   Genes: WP_010291126.1

12. O-acetyl-L-serine sulfhydrylase (SLCYSS), EC 2.5.1.47
   O-Acetyl-L-serine + Thiosulfate -> Acetate + S-Sulfo-L-cysteine  (cytosol)
   Genes: WP_010286417.1 or WP_010291126.1 or WP_026021960.1

Genes: WP_010285880.1, WP_010288440.1, WP_010291126.1, WP_010288064.1, WP_010288306.1, WP_010287276.1, WP_010287719.1, WP_010285885.1, WP_010288204.1, WP_010290420.1, WP_010286788.1, WP_010289235.1, WP_010286417.1, WP_026021960.1